sone (cdanielmachado/carveme): Fatty acid synthesis
Organism: Shewanella oneidensis MR-1
15 reactions and 7 genes.
The model file names no subsystems; reactions are grouped by the subsystem or pathway that their identifiers have in BiGG, VMH, KEGG or MetaCyc, so a group may be only a fragment of its pathway.

reaction | equation | compartment | EC | gene rule | PMID
Fatty acid biosynthesis (n-C10:0) | Acetoacetyl-ACP + 11 H+ + 3 Malonyl-[acyl-carrier protein] + 8 NADPH -> 3 Acyl carrier protein + 3 CO2 + Decanoyl-ACP (n-C10:0ACP) + 4 H2O + 8 NADP+ | cytosol | - | SO0471 or (SO0471 and SO1683) | -
Fatty acid biosynthesis (n-C12:0) | Decanoyl-ACP (n-C10:0ACP) + 3 H+ + Malonyl-[acyl-carrier protein] + 2 NADPH -> Acyl carrier protein + CO2 + Dodecanoyl-ACP (n-C12:0ACP) + H2O + 2 NADP+ | cytosol | - | SO0471 or (SO0471 and SO1683) | -
Fatty acid biosynthesis (n-C14:0) | Dodecanoyl-ACP (n-C12:0ACP) + 3 H+ + Malonyl-[acyl-carrier protein] + 2 NADPH -> Acyl carrier protein + CO2 + H2O + Myristoyl-ACP (n-C14:0ACP) + 2 NADP+ | cytosol | - | SO0471 or (SO0471 and SO1683) | -
Fatty acid biosynthesis (n-C16:0) | 3 H+ + Malonyl-[acyl-carrier protein] + Myristoyl-ACP (n-C14:0ACP) + 2 NADPH -> Acyl carrier protein + CO2 + H2O + 2 NADP+ + Palmitoyl-ACP (n-C16:0ACP) | cytosol | - | SO0471 or (SO0471 and SO1683) | -
Fatty acid biosynthesis (n-C18:0) | 3 H+ + Malonyl-[acyl-carrier protein] + 2 NADPH + Palmitoyl-ACP (n-C16:0ACP) -> Acyl carrier protein + CO2 + H2O + 2 NADP+ + Octadecanoyl-ACP (n-C18:0ACP) | cytosol | - | SO0471 or (SO0471 and SO1683) | -
Fatty acid biosynthesis (n-C20:0) | 3 H+ + Malonyl-[acyl-carrier protein] + 2 NADPH + Octadecanoyl-ACP (n-C18:0ACP) -> Acyl carrier protein + CO2 + H2O + 2 NADP+ + Eicosanoyl-ACP (n-C20:0) | cytosol | - | SO0471 or (SO0471 and SO1683) | -
Fatty acid biosynthesis (n-C18:1) | 2 H+ + Malonyl-[acyl-carrier protein] + NADPH + Palmitoyl-ACP (n-C16:0ACP) -> Acyl carrier protein + CO2 + H2O + NADP+ + Cis-octadec-11-enoyl-[acyl-carrier protein] (n-C18:1) | cytosol | - | SO0471 or (SO0471 and SO1683) | -
KAS HP2 | 2 H+ + Malonyl-[acyl-carrier protein] + NADPH + Palmitoyl-ACP (n-C16:0ACP) -> (R)-3-Hydroxyoctadecanoyl-[acyl-carrier protein] + Acyl carrier protein + CO2 + NADP+ | cytosol | - | SO0471 or SO4383 or (SO0471 and SO1683) | -
Fatty acid biosynthesis (n-C16:1) | 2 H+ + Malonyl-[acyl-carrier protein] + Myristoyl-ACP (n-C14:0ACP) + NADPH -> Acyl carrier protein + CO2 + H2O + Cis-hexadec-9-enoyl-[acyl-carrier protein] (n-C16:1) + NADP+ | cytosol | - | SO0471 or (SO0471 and SO1683) | -
KAS HP | 2 H+ + Malonyl-[acyl-carrier protein] + Myristoyl-ACP (n-C14:0ACP) + NADPH -> R-3-hydroxypalmitoyl-[acyl-carrier protein] + Acyl carrier protein + CO2 + NADP+ | cytosol | - | SO0471 or (SO0471 and SO1683) | -
Fatty acid biosynthesis (n-C14:1) | Dodecanoyl-ACP (n-C12:0ACP) + 2 H+ + Malonyl-[acyl-carrier protein] + NADPH -> Acyl carrier protein + CO2 + H2O + NADP+ + Cis-tetradec-7-enoyl-[acyl-carrier protein] (n-C14:1) | cytosol | - | SO0471 or (SO0471 and SO1683) | -
C180SN | Acetoacetyl-ACP + 23 H+ + 7 Malonyl-[acyl-carrier protein] + 16 NADPH -> 7 Acyl carrier protein + 7 CO2 + 8 H2O + 16 NADP+ + Octadecanoyl-ACP (n-C18:0ACP) | cytosol | - | SO4383 | -
B-ketoacyl synthetase (octadecanoate) | Acetyl-CoA + 23 H+ + 8 Malonyl-CoA + 16 NADPH -> 8 CO2 + 9 CoA + 7 H2O + 16 NADP+ + Octadecanoate (n-C18:0) | cytosol | 2.3.1.41 | SO1742 or (SO2853 and SO3263 and SO4383) or (SO3263 and SO4372 and SO4383) | -
B-ketoacyl synthetase (n-C18:1) | Acetyl-CoA + 22 H+ + 8 Malonyl-CoA + 15 NADPH -> 8 CO2 + 9 CoA + 7 H2O + 15 NADP+ + Octadecenoate (n-C18:1) | cytosol | - | SO1742 or (SO2853 and SO3263 and SO4383) or (SO3263 and SO4372 and SO4383) | -
B-ketoacyl synthetase (n-C16:1) | Acetyl-CoA + 19 H+ + 7 Malonyl-CoA + 13 NADPH -> 7 CO2 + 8 CoA + 6 H2O + Hexadecenoate (n-C16:1) + 13 NADP+ | cytosol | - | SO1742 or (SO2853 and SO3263 and SO4383) or (SO3263 and SO4372 and SO4383) | -

Genes: SO0471, SO1683, SO4383, SO1742, SO2853, SO3263, SO4372